Cardiolipin Biosynthesis CL(13:0/13:0/i-19:0/i-21:0) (SMP0225461)

Organism: Homo sapiens
Category: Metabolite Pathway / Metabolic

Description:
Cardiolipin (CL) is an important component of the inner mitochondrial membrane where it constitutes about 20% of the total lipid composition. It is essential for the optimal function of numerous enzymes that are involved in mitochondrial energy metabolism (Wikipedia). Cardiolipin biosynthesis occurs mainly in the mitochondria, but there also exists an alternative synthesis route for CDP-diacylglycerol that takes place in the endoplasmic reticulum. This second route may supplement this pathway. All membrane-localized enzymes are coloured dark green in the image. First, dihydroxyacetone phosphate (or glycerone phosphate) from glycolysis is used by the cytosolic enzyme glycerol-3-phosphate dehydrogenase [NAD(+)] to synthesize sn-glycerol 3-phosphate. Second, the mitochondrial outer membrane enzyme glycerol-3-phosphate acyltransferase esterifies an acyl-group to the sn-1 position of sn-glycerol 3-phosphate to form 1-acyl-sn-glycerol 3-phosphate (lysophosphatidic acid or LPA). Third, the enzyme 1-acyl-sn-glycerol-3-phosphate acyltransferase converts LPA into phosphatidic acid (PA or 1,2-diacyl-sn-glycerol 3-phosphate) by esterifying an acyl-group to the sn-2 position of the glycerol backbone. PA is then transferred to the inner mitochondrial membrane to continue cardiolipin synthesis. Fourth, magnesium-dependent phosphatidate cytidylyltransferase catalyzes the conversion of PA into CDP-diacylglycerol. Fifth, CDP-diacylglycerol--glycerol-3-phosphate 3-phosphatidyltransferase synthesizes phosphatidylglycerophosphate (PGP). Sixth, phosphatidylglycerophosphatase and protein-tyrosine phosphatase dephosphorylates PGP to form phosphatidylglycerol (PG). Last, cardiolipin synthase catalyzes the synthesis of cardiolipin by transferring a phosphatidyl group from a second CDP-diacylglycerol to PG. It requires a divalent metal cation cofactor.

Reactions among these elements:
1. Dihydroxyacetone phosphate + NADH => Glycerol 3-phosphate + NAD; catalysed by Glycerol-3-phosphate dehydrogenase [NAD(+)], cytoplasmic (GPD1)

Proteins:
Glycerol-3-phosphate dehydrogenase [NAD(+)], cytoplasmic (GPD1, P21695); 1-Acyl-sn-glycerol-3-phosphate acyltransferase epsilon (AGPAT5, Q9NUQ2); Phosphatidate cytidylyltransferase 2 (CDS2, O95674); CDP-diacylglycerol--glycerol-3-phosphate 3-phosphatidyltransferase, mitochondrial (PGS1, Q32NB8); Phosphatidylglycerophosphatase and protein-tyrosine phosphatase 1 (PTPMT1, Q8WUK0); Cardiolipin synthase (CRLS1, Q9UJA2); Glycerol-3-phosphate acyltransferase

Genes in the diagram:
GPAM

Metabolites:
CDP-DG(i-19:0/i-21:0); Coenzyme A; Cytidine monophosphate; Cytidine triphosphate; Dihydroxyacetone phosphate; Glycerol 3-phosphate; Hydrogen Ion; NAD; NADH; PG(16:0/16:0); Phosphate; Pyrophosphate; Tridecanoyl-CoA; Water

References:
PMID 16678169, PMID 21173190, PMID 22409430, PMID 18238778, PMID 16460752, PMID 24549054, PMID 7772607, PMID 14702039, PMID 17974005